# Lysine degradation - Escherichia coli UMNK88 (ETEC, porcine)
KEGG pathway eun00310
Organism: Escherichia coli UMNK88 (ETEC, porcine) (Prokaryotes > Bacteria > Enterobacteria > Escherichia)
The steps and any description are KEGG's general ones. This genome's genes are matched to them by orthology.
Class: Metabolism > Amino acid metabolism

Lysine degradation, bacteria, L-lysine => succinate (module M00956, complete in this genome):
1. L-Lysine => Cadaverine. L-Lysine <=> Cadaverine + CO2 (R00462, EC 4.1.1.18). Catalysed by lysine decarboxylase: UMNK88_191, UMNK88_4998.
2. Cadaverine => 5-Aminopentanal. Cadaverine + 2-Oxoglutarate <=> 5-Aminopentanal + L-Glutamate (R12214, EC 2.6.1.82). Catalysed by putrescine aminotransferase: ygjG (UMNK88_3827).
3. 5-Aminopentanal => 5-Aminopentanoate. 5-Aminopentanal + NAD+ + H2O <=> 5-Aminopentanoate + NADH + H+ (R12215, EC 1.2.1.19). Catalysed by aminobutyraldehyde dehydrogenase: ydcW (UMNK88_1847).
4. 5-Aminopentanoate <=> 5-Oxopentanoate. 5-Aminopentanoate + 2-Oxoglutarate <=> 5-Oxopentanoate + L-Glutamate (R02274, EC 2.6.1.48). Catalysed by 4-aminobutyrate aminotransferase / (S)-3-amino-2-methylpropionate transaminase / 5-aminovalerate transaminase: gabT (UMNK88_3331).
5. 5-Oxopentanoate <=> Glutarate. 5-Oxopentanoate + NAD+ + H2O <=> Glutarate + NADH + H+ (R02401, EC 1.2.1.20). Catalysed by succinate-semialdehyde dehydrogenase / glutarate-semialdehyde dehydrogenase: UMNK88_3330.
6. Glutarate + 2-Oxoglutarate => (S)-2-Hydroxyglutarate + Succinate. Glutarate + 2-Oxoglutarate + Oxygen <=> (S)-2-Hydroxyglutarate + Succinate + CO2 (R12216, EC 1.14.11.64). Catalysed by glutarate dioxygenase: UMNK88_3328.
7. (S)-2-Hydroxyglutarate => 2-Oxoglutarate. (S)-2-Hydroxyglutarate + Quinone <=> 2-Oxoglutarate + Hydroquinone (R12217, EC 1.1.5.13). Catalysed by (S)-2-hydroxyglutarate dehydrogenase: UMNK88_3329.

Lysine degradation, bacteria, L-lysine => glutarate => succinate/acetyl-CoA (module M00957, partly present):
1. L-Lysine => 5-Aminopentanamide. Reaction R00449. No gene is listed for this step.
2. 5-Aminopentanamide => 5-Aminopentanoate. Reaction R02273. No gene is listed for this step.
3. 5-Aminopentanoate <=> 5-Oxopentanoate. Reaction R02274 (gabT), as in step 4 of module M00956.
4. 5-Oxopentanoate <=> Glutarate. Reaction R02401 (UMNK88_3330), as in step 5 of module M00956.
5. Glutarate + 2-Oxoglutarate => (S)-2-Hydroxyglutarate + Succinate. Reaction R12216 (UMNK88_3328), as in step 6 of module M00956.
6. (S)-2-Hydroxyglutarate => 2-Oxoglutarate. Reaction R12217 (UMNK88_3329), as in step 7 of module M00956.
7. From the product of step 4: Glutarate => Glutaryl-CoA. Reaction R13035. No gene is listed for this step.
8. Glutaryl-CoA => Crotonoyl-CoA. Reaction R02488. No gene is listed for this step.
9. Crotonoyl-CoA => (S)-3-Hydroxybutanoyl-CoA. (S)-3-Hydroxybutanoyl-CoA <=> Crotonoyl-CoA + H2O (R03026, EC 4.2.1.17). Catalysed by enoyl-CoA hydratase: UMNK88_1800; 3-hydroxyacyl-CoA dehydrogenase / enoyl-CoA hydratase / 3-hydroxybutyryl-CoA epimerase: fadJ (UMNK88_2893); 3-hydroxyacyl-CoA dehydrogenase / enoyl-CoA hydratase / 3-hydroxybutyryl-CoA epimerase / enoyl-CoA isomerase: fadB (UMNK88_4674).
10. (S)-3-Hydroxybutanoyl-CoA <=> Acetoacetyl-CoA. (S)-3-Hydroxybutanoyl-CoA + NAD+ <=> Acetoacetyl-CoA + NADH + H+ (R01975, EC 1.1.1.35). Catalysed by 3-hydroxyacyl-CoA dehydrogenase / enoyl-CoA hydratase / 3-hydroxybutyryl-CoA epimerase: fadJ; 3-hydroxyacyl-CoA dehydrogenase / enoyl-CoA hydratase / 3-hydroxybutyryl-CoA epimerase / enoyl-CoA isomerase: fadB.
11. Acetoacetyl-CoA => Acetyl-CoA. 2 Acetyl-CoA <=> CoA + Acetoacetyl-CoA (R00238, EC 2.3.1.9). Catalysed by acetyl-CoA C-acetyltransferase: UMNK88_2773, UMNK88_3529.

Further reactions:
- L-Lysine <=> D-Lysine (R00460, EC 5.1.1.10). Catalysed by amino-acid racemase: UMNK88_3524.
- 2-Oxoadipate => (R)-2-Hydroxyglutarate. 2-Oxoadipate + Oxygen <=> (R)-2-Hydroxyglutarate + CO2 (R13011, EC 1.13.11.93). Catalysed by 2-oxoadipate dioxygenase/decarboxylase: UMNK88_1822.
- (R)-2-Hydroxyglutarate <=> 2-Oxoglutarate (R13036, EC 1.1.-.-). Catalysed by (R)-2-hydroxyglutarate dehydrogenase: UMNK88_2150.
- [Dihydrolipoyllysine-residue succinyltransferase] S-glutaryldihydrolipoyllysine => Glutaryl-CoA. Glutaryl-CoA + Enzyme N6-(dihydrolipoyl)lysine <=> CoA + [Dihydrolipoyllysine-residue succinyltransferase] S-glutaryldihydrolipoyllysine (R02571, EC 2.3.1.61). Catalysed by 2-oxoglutarate dehydrogenase E2 component (dihydrolipoamide succinyltransferase): sucB (UMNK88_763).
- Enzyme N6-(dihydrolipoyl)lysine => Enzyme N6-(lipoyl)lysine. Enzyme N6-(dihydrolipoyl)lysine + NAD+ <=> Enzyme N6-(lipoyl)lysine + NADH + H+ (R07618, EC 1.8.1.4). Catalysed by dihydrolipoyl dehydrogenase: lpdA (UMNK88_114).
- Acetoacetate + Butanoyl-CoA => Acetoacetyl-CoA. Butanoyl-CoA + Acetoacetate <=> Butanoic acid + Acetoacetyl-CoA (R01365, EC 2.8.3.9). Catalysed by acetate CoA/acetoacetate CoA-transferase alpha subunit: UMNK88_2770; acetate CoA/acetoacetate CoA-transferase beta subunit: UMNK88_2771.

Compounds on the reference map, across all species:
Acetyl-CoA; 2-Oxoglutarate; Glycine; Succinate; L-Lysine; Thiamin diphosphate; Butanoyl-CoA; Acetoacetate; 2-Oxoadipate; Acetoacetyl-CoA; L-Pipecolate; 5-Aminopentanoate; N6-(L-1,3-Dicarboxypropyl)-L-lysine; (S)-2,3,4,5-Tetrahydropyridine-2-carboxylate; Carnitine; Glutarate; Glutaryl-CoA; D-Lysine; Crotonoyl-CoA; L-2-Aminoadipate; 5-Aminopentanamide; (R)-2-Hydroxyglutarate; (3S)-3,6-Diaminohexanoate; (S)-3-Hydroxybutanoyl-CoA; 4-Trimethylammoniobutanal; 4-Trimethylammoniobutanoate; (3S,5S)-3,5-Diaminohexanoate; Procollagen 5-hydroxy-L-lysine; (3S)-3-Hydroxy-N6,N6,N6-trimethyl-L-lysine; Cadaverine; Protein lysine; N6-Acetyl-L-lysine; 5-Acetamidopentanoate; (S)-2-Hydroxyglutarate; 6-Amino-2-oxohexanoate; 5-Oxopentanoate; 5-Phosphooxy-L-lysine; (S)-5-Amino-3-oxohexanoic acid; N6,N6,N6-Trimethyl-L-lysine; D-Lysopine; L-2-Aminoadipate 6-semialdehyde; Delta1-Piperideine-2-carboxylate; 5-(D-Galactosyloxy)-L-lysine-procollagen; (2R,5S)-2,5-Diaminohexanoate; L-3-Aminobutyryl-CoA; Protein N6-methyl-L-lysine; Protein N6,N6-dimethyl-L-lysine; Protein N6,N6,N6-trimethyl-L-lysine; 6-Acetamido-2-oxohexanoate; 2-Amino-5-oxohexanoate; [Dihydrolipoyllysine-residue succinyltransferase] S-glutaryldihydrolipoyllysine; 5-Aminopentanal; Enzyme N6-(lipoyl)lysine; Enzyme N6-(dihydrolipoyl)lysine; L-Hydroxylysine; 4-Carboxy-1-hydroxybutyryl-ThPP

Modules complete in this genome:
- Lysine degradation, bacteria, L-lysine => succinate (M00956)

Related pathways:
- Citrate cycle (TCA cycle); Lysine biosynthesis; Biotin metabolism
